Ubiquinone and other terpenoid-quinone biosynthesis in Bacillus amyloliquefaciens LL3
Subsystem of AGORA2 Bacillus amyloliquefaciens LL3, a genome-scale metabolic model of Bacillus amyloliquefaciens LL3, version 2.01. It holds 18 reactions and 8 genes.

reaction | equation | compartment | EC | gene rule | PMID
S-adenosylmethione:2-demthylmenaquinone methyltransferase (menaquinone 8) | 2-Demethylmenaquinone 8 + S-Adenosyl-L-methionine -> S-Adenosyl-L-homocysteine + H+ + Menaquinone 8 | cytosol | - | - | -
Chorismate pyruvate lyase | chorismate -> 4-hydroxybenzoate + Pyruvate | cytosol | 4.1.3.40 | - | -
Hydroxybenzoate octaprenyltransferase | 4-hydroxybenzoate + all-trans-Octaprenyl diphosphate -> 3-Octaprenyl-4-hydroxybenzoate + Diphosphate | cytosol | 2.5.1.39 | - | -
Octaprenyl-hydroxybenzoate decarboxylase | 3-Octaprenyl-4-hydroxybenzoate + H+ -> 2-Octaprenylphenol + CO2 | cytosol | 4.1.1.- | LL3_RS01710 | -
2-Octaprenylphenol hydroxylase (anaerobic) | 2-Octaprenylphenol + 2 ATP + 3 H2O + NAD+ -> 2-Octaprenyl-6-hydroxyphenol + 2 ADP + 3 H+ + NADH + 2 phosphate | cytosol | - | - | -
2-octaprenyl-6-hydroxyphenol methylase | 2-Octaprenyl-6-hydroxyphenol + S-Adenosyl-L-methionine -> 2-Octaprenyl-6-methoxyphenol + S-Adenosyl-L-homocysteine + H+ | cytosol | 2.1.1.222, 2.1.1.64 | - | -
2-octaprenyl-6-methoxyphenol hydroxylase (anaerobic) | 2-Octaprenyl-6-methoxyphenol + 2 ATP + 3 H2O + NAD+ -> 2-Octaprenyl-6-methoxy-1,4-benzoquinol + 2 ADP + 3 H+ + NADH + 2 phosphate | cytosol | 1.14.13.- | - | -
2-Octaprenyl-6-methoxy-benzoquinol methylase | 2-Octaprenyl-6-methoxy-1,4-benzoquinol + S-Adenosyl-L-methionine -> 2-Octaprenyl-3-methyl-6-methoxy- 1,4-benzoquinol + S-Adenosyl-L-homocysteine + H+ | cytosol | 2.1.1.201 | - | -
2-Octaprenyl-3-methyl-6-methoxy-1,4-benzoquinol hydroxylase (anaerobic) | 2-Octaprenyl-3-methyl-6-methoxy- 1,4-benzoquinol + 2 ATP + 3 H2O + NAD+ -> 2-Octaprenyl-3-methyl-5-hydroxy-6-methoxy-1,4-benzoquinol + 2 ADP + 3 H+ + NADH + 2 phosphate | cytosol | 1.14.13.- | - | -
3-Dimethylubiquinonol 3-methyltransferase | 2-Octaprenyl-3-methyl-5-hydroxy-6-methoxy-1,4-benzoquinol + S-Adenosyl-L-methionine -> S-Adenosyl-L-homocysteine + H+ + Ubiquinol-8 | cytosol | 2.1.1.64 | - | -
isochorismate synthase | chorismate <-> Isochorismate | cytosol | 5.4.99.6 | LL3_RS14980 or LL3_RS15605 or LL3_RS14980 | -
2-succinyl-5-enolpyruvyl-6-hydroxy-3-cyclohexene-1-carboxylic-acid synthase | 2-Oxoglutarate + H+ + Isochorismate -> 2-Succinyl-5-enolpyruvyl-6-hydroxy-3-cyclohexene-1-carboxylate + CO2 | cytosol | 2.2.1.9 | LL3_RS14975 | -
2-succinyl-6-hydroxy-2,4-cyclohexadiene-1-carboxylate synthase | 2-Succinyl-5-enolpyruvyl-6-hydroxy-3-cyclohexene-1-carboxylate -> 2-Succinyl-6-hydroxy-2,4-cyclohexadiene-1-carboxylate + Pyruvate | cytosol | 4.2.99.20 | LL3_RS14970 | -
O-succinylbenzoate-CoA synthase | 2-Succinyl-6-hydroxy-2,4-cyclohexadiene-1-carboxylate -> H2O + o-Succinylbenzoate | cytosol | 4.2.1.- | LL3_RS14955 | -
o-succinylbenzoate-CoA ligase | ATP + CoA + o-Succinylbenzoate -> AMP + Diphosphate + O-Succinylbenzoyl-CoA | cytosol | 6.2.1.26 | LL3_RS14960 | -
1,4-dihydroxy-2-naphthoyl-CoA synthase | H+ + O-Succinylbenzoyl-CoA -> 1,4-Dihydroxy-2-naphthoyl-CoA + H2O | cytosol | - | LL3_RS14965 | -
naphthoate synthase | O-Succinylbenzoyl-CoA -> CoA + 1,4-Dihydroxy-2-naphthoate | cytosol | 4.1.3.36 | LL3_RS14965 | -
1,4-dihydroxy-2-naphthoate octaprenyltransferase | 1,4-Dihydroxy-2-naphthoate + H+ + all-trans-Octaprenyl diphosphate -> 2-Demethylmenaquinol 8 + CO2 + Diphosphate | cytosol | 2.5.1.74 | - | -